One subsystem of iCS1224 (zoey-rw/soil_microbe_GEMs), a genome-scale metabolic model of an organism or community that the file does not name: 15 reactions and 21 genes.
The model file names no subsystems; reactions are grouped by the subsystem or pathway that their identifiers have in BiGG, VMH, KEGG or MetaCyc, so a group may be only a fragment of its pathway.

- 2 H2O + NAD + 1-Pyrroline-5-carboxylate -> NADH + L-Glutamate + H+ in the cytosol_0. (S)-1-pyrroline-5-carboxylate:NAD+ oxidoreductase (EC 1.5.1.12), encoded by RL_RS35670.
- ATP + NH3 + L-Glutamate -> ADP + Phosphate + L-Glutamine + H+ in the cytosol_0. glutamine synthetase (EC 6.3.1.2), encoded by RL_RS18280. Gene required for growth in minimal media
- H2O + L-Glutamine -> NH3 + L-Glutamate in the cytosol_0. L-Glutamine amidohydrolase (EC 3.5.1.2), encoded by RL_RS13545.
- NADPH + 2-Oxoglutarate + L-Glutamine + H+ -> NADP + 2 L-Glutamate in the cytosol_0. glutamate synthase (NADPH) (GOGAT) (EC 1.4.1.13), encoded by RL_RS21075 and RL_RS21080. Genes required for growth on minimal media
- L-Glutamine + D-fructose-6-phosphate -> L-Glutamate + D-Glucosamine phosphate in the cytosol_0. glucosamine--fructose-6-phosphate aminotransferase (EC 2.6.1.16), encoded by RL_RS12290. Gene required for growth on minimal media
- H2O + ATP + L-Aspartate + L-Glutamine -> PPi + AMP + L-Glutamate + H+ + L-Asparagine in the cytosol_0. asparagine synthase (protein) (EC 6.3.5.4), encoded by RL_RS10770 and RL_RS10775 and RL_RS10805. Genes required for growth on minimal media
- 2 H2O + NADP + 1-Pyrroline-5-carboxylate -> NADPH + L-Glutamate + H+ in the cytosol_0. (S)-1-pyrroline-5-carboxylate:NADP+ oxidoreductase (EC 1.5.1.12), encoded by RL_RS35670.
- 2-Oxoglutarate + GABA -> L-Glutamate + 4-Oxobutanoate in the cytosol_0. GABA-oxoglutarate aminotransferase (EC 2.6.1.19), encoded by RL_RS00545.
- H2O + NADP + 4-Oxobutanoate -> NADPH + Succinate + 2 H+ in the cytosol_0. succinate semialdehyde dehydrogenase (EC 1.2.1.16), encoded by RL_RS28045 or RL_RS00540 or RL_RS28660.
- H2O + L-Asparagine -> NH3 + L-Aspartate in the cytosol_0. asparaginase (EC 3.5.1.1), encoded by RL_RS06675.
- ATP + L-Aspartate + Citrulline -> PPi + AMP + H+ + L-Argininosuccinate in the cytosol_0. argininosuccinate synthase (EC 6.3.4.5), encoded by RL_RS15440 or RL_RS23260. Genes non-essential in minimal media
- L-Argininosuccinate <-> L-Arginine + Fumarate in the cytosol_0. argininosuccinate lyase (EC 4.3.2.1), encoded by RL_RS22295. Gene required for growth in complete media
- NADH + NH3 + Pyruvate + H+ -> H2O + NAD + L-Alanine in the cytosol_0. L-alanine dehydrogenase (EC 1.4.1.1), encoded by RL_RS10215.
- L-Alanine + Glyoxalate <-> Pyruvate + Glycine in the cytosol_0. L-Alanine:glyoxylate aminotransferase (EC 2.6.1.44), encoded by RL_RS01220.
- Pyruvate + GABA -> L-Alanine + 4-Oxobutanoate in the cytosol_0. omega amino acid-pyruvate aminotransferase (EC 2.6.1.96), encoded by RL_RS35010 or RL_RS18215.

Subsystem: Alanine, aspartate and glutamate metabolism